v4.1.2 (JBiaggi/GECKO): Fatty acid degradation (part 2 of 2)
Organism: Yarrowia lipolytica
233 reactions and 25 genes.

reaction | equation | compartment | EC | gene rule | PMID
y002242_EXP_5: acyl-CoA oxidase (palmitoleoyl-CoA) | 5.15531 prot_F2Z627 [cytoplasm] + oxygen [peroxisome] + palmitoleoyl-CoA [peroxisome] → hydrogen peroxide [peroxisome] + trans-2,cis-9-hexadecadienoyl-CoA [peroxisome] | several | 1.3.3.6 | YALI0E27654g | 12697341
y002242_EXP_6: acyl-CoA oxidase (palmitoleoyl-CoA) | 2.32789 prot_O74935 [cytoplasm] + oxygen [peroxisome] + palmitoleoyl-CoA [peroxisome] → hydrogen peroxide [peroxisome] + trans-2,cis-9-hexadecadienoyl-CoA [peroxisome] | several | 1.3.3.6 | YALI0F10857g | 12697341
y002245_EXP_1: acyl-CoA oxidase (oleoyl-CoA) | 5.37312 prot_O74934 [cytoplasm] + oleoyl-CoA [peroxisome] + oxygen [peroxisome] → hydrogen peroxide [peroxisome] + trans-2,cis-9-octadecadienoyl-CoA [peroxisome] | several | 1.3.3.6 | YALI0E32835g | 12697341
y002245_EXP_2: acyl-CoA oxidase (oleoyl-CoA) | 0.729813 prot_Q6C6T0 [cytoplasm] + oleoyl-CoA [peroxisome] + oxygen [peroxisome] → hydrogen peroxide [peroxisome] + trans-2,cis-9-octadecadienoyl-CoA [peroxisome] | several | 1.3.3.6 | YALI0E06567g | 12697341
y002245_EXP_3: acyl-CoA oxidase (oleoyl-CoA) | 1.29803 prot_O74936 [cytoplasm] + oleoyl-CoA [peroxisome] + oxygen [peroxisome] → hydrogen peroxide [peroxisome] + trans-2,cis-9-octadecadienoyl-CoA [peroxisome] | several | 1.3.3.6 | YALI0D24750g | 12697341
y002245_EXP_4: acyl-CoA oxidase (oleoyl-CoA) | 2.39529 prot_F2Z630 [cytoplasm] + oleoyl-CoA [peroxisome] + oxygen [peroxisome] → hydrogen peroxide [peroxisome] + trans-2,cis-9-octadecadienoyl-CoA [peroxisome] | several | 1.3.3.6 | YALI0C23859g | 12697341
y002245_EXP_5: acyl-CoA oxidase (oleoyl-CoA) | 5.1952 prot_F2Z627 [cytoplasm] + oleoyl-CoA [peroxisome] + oxygen [peroxisome] → hydrogen peroxide [peroxisome] + trans-2,cis-9-octadecadienoyl-CoA [peroxisome] | several | 1.3.3.6 | YALI0E27654g | 12697341
y002245_EXP_6: acyl-CoA oxidase (oleoyl-CoA) | 2.36514 prot_O74935 [cytoplasm] + oleoyl-CoA [peroxisome] + oxygen [peroxisome] → hydrogen peroxide [peroxisome] + trans-2,cis-9-octadecadienoyl-CoA [peroxisome] | several | 1.3.3.6 | YALI0F10857g | 12697341
y002283: acetyl-CoA C-acyltransferase (acetyl-CoA) | 0.808164 prot_Q05493 [cytoplasm] + CoA [peroxisome] + acetoacetyl-CoA [peroxisome] → 2 acetyl-CoA [peroxisome] | several | 2.3.1.16 | YALI0E18568g | 12697341
y002284: acetyl-CoA C-acyltransferase (butanoyl-CoA) | 1.86259 prot_Q05493 [cytoplasm] + CoA [peroxisome] + 3-oxohexanoyl-CoA [peroxisome] → acetyl-CoA [peroxisome] + butanoyl-CoA [peroxisome] | several | 2.3.1.16 | YALI0E18568g | 12697341
y002236_EXP_1: acyl-CoA oxidase (butanoyl-CoA) | 1.03391 prot_O74936 [cytoplasm] + oxygen [peroxisome] + butanoyl-CoA [peroxisome] → hydrogen peroxide [peroxisome] + trans-but-2-enoyl-CoA [peroxisome] | several | 1.3.3.6 | YALI0D24750g | 12697341
y002236_EXP_2: acyl-CoA oxidase (butanoyl-CoA) | oxygen + butanoyl-CoA → hydrogen peroxide + trans-but-2-enoyl-CoA | peroxisome | 1.3.3.6 | YALI0D27654g | 12697341
y002236_EXP_3: acyl-CoA oxidase (butanoyl-CoA) | 2.17278 prot_F2Z630 [cytoplasm] + oxygen [peroxisome] + butanoyl-CoA [peroxisome] → hydrogen peroxide [peroxisome] + trans-but-2-enoyl-CoA [peroxisome] | several | 1.3.3.6 | YALI0C23859g | 12697341
y002285: acetyl-CoA C-acyltransferase (hexanoyl-CoA) | 1.86259 prot_Q05493 [cytoplasm] + CoA [peroxisome] + 3-oxooctanoyl-CoA [peroxisome] → acetyl-CoA [peroxisome] + hexanoyl-CoA [peroxisome] | several | 2.3.1.16 | YALI0E18568g | 12697341
y002237_EXP_1: acyl-CoA oxidase (hexanoyl-CoA) | 1.07851 prot_O74936 [cytoplasm] + oxygen [peroxisome] + hexanoyl-CoA [peroxisome] → hydrogen peroxide [peroxisome] + trans-hex-2-enoyl-CoA [peroxisome] | several | 1.3.3.6 | YALI0D24750g | 12697341
y002237_EXP_2: acyl-CoA oxidase (hexanoyl-CoA) | oxygen + hexanoyl-CoA → hydrogen peroxide + trans-hex-2-enoyl-CoA | peroxisome | 1.3.3.6 | YALI0D27654g | 12697341
y002237_EXP_3: acyl-CoA oxidase (hexanoyl-CoA) | 2.19518 prot_F2Z630 [cytoplasm] + oxygen [peroxisome] + hexanoyl-CoA [peroxisome] → hydrogen peroxide [peroxisome] + trans-hex-2-enoyl-CoA [peroxisome] | several | 1.3.3.6 | YALI0C23859g | 12697341
y002286: acetyl-CoA C-acyltransferase (stearoyl-CoA) | 1.86259 prot_Q05493 [cytoplasm] + CoA [peroxisome] + 3-oxoicosanoyl-CoA [peroxisome] → acetyl-CoA [peroxisome] + stearoyl-CoA [peroxisome] | several | 2.3.1.16 | YALI0E18568g | 12697341
y000124: acyl-CoA oxidase (octadecanoyl-CoA) | 1.28613 prot_O74936 [cytoplasm] + oxygen [peroxisome] + stearoyl-CoA [peroxisome] → hydrogen peroxide [peroxisome] + trans-octadec-2-enoyl-CoA [peroxisome] | several | 1.3.3.6 | YALI0D24750g | -
y002287: acetyl-CoA C-acyltransferase (icosanoyl-CoA) | 1.86259 prot_Q05493 [cytoplasm] + CoA [peroxisome] + 3-oxodocosanoyl-CoA [peroxisome] → acetyl-CoA [peroxisome] + icosanoyl-CoA [peroxisome] | several | 2.3.1.16 | YALI0E18568g | 12697341
y002239_EXP_1: acyl-CoA oxidase (icosanoyl-CoA) | 6.19813 prot_O74934 [cytoplasm] + oxygen [peroxisome] + icosanoyl-CoA [peroxisome] → hydrogen peroxide [peroxisome] + trans-icos-2-enoyl-CoA [peroxisome] | several | 1.3.3.6 | YALI0E32835g | 12697341
y002239_EXP_2: acyl-CoA oxidase (icosanoyl-CoA) | 0.737243 prot_Q6C6T0 [cytoplasm] + oxygen [peroxisome] + icosanoyl-CoA [peroxisome] → hydrogen peroxide [peroxisome] + trans-icos-2-enoyl-CoA [peroxisome] | several | 1.3.3.6 | YALI0E06567g | 12697341
y002239_EXP_3: acyl-CoA oxidase (icosanoyl-CoA) | 1.3112 prot_O74936 [cytoplasm] + oxygen [peroxisome] + icosanoyl-CoA [peroxisome] → hydrogen peroxide [peroxisome] + trans-icos-2-enoyl-CoA [peroxisome] | several | 1.3.3.6 | YALI0D24750g | 12697341
y002239_EXP_4: acyl-CoA oxidase (icosanoyl-CoA) | 2.40291 prot_F2Z630 [cytoplasm] + oxygen [peroxisome] + icosanoyl-CoA [peroxisome] → hydrogen peroxide [peroxisome] + trans-icos-2-enoyl-CoA [peroxisome] | several | 1.3.3.6 | YALI0C23859g | 12697341
y002239_EXP_5: acyl-CoA oxidase (icosanoyl-CoA) | 8.67045 prot_F2Z627 [cytoplasm] + oxygen [peroxisome] + icosanoyl-CoA [peroxisome] → hydrogen peroxide [peroxisome] + trans-icos-2-enoyl-CoA [peroxisome] | several | 1.3.3.6 | YALI0E27654g | 12697341
y002239_EXP_6: acyl-CoA oxidase (icosanoyl-CoA) | 2.3417 prot_O74935 [cytoplasm] + oxygen [peroxisome] + icosanoyl-CoA [peroxisome] → hydrogen peroxide [peroxisome] + trans-icos-2-enoyl-CoA [peroxisome] | several | 1.3.3.6 | YALI0F10857g | 12697341
y002288: acetyl-CoA C-acyltransferase (docosanoyl-CoA) | 1.86259 prot_Q05493 [cytoplasm] + CoA [peroxisome] + 3-oxotetracosanoyl-CoA [peroxisome] → acetyl-CoA [peroxisome] + docosanoyl-CoA [peroxisome] | several | 2.3.1.16 | YALI0E18568g | 12697341
y002240_EXP_1: acyl-CoA oxidase (docosanoyl-CoA) | 6.29058 prot_O74934 [cytoplasm] + oxygen [peroxisome] + docosanoyl-CoA [peroxisome] → hydrogen peroxide [peroxisome] + trans-docos-2-enoyl-CoA [peroxisome] | several | 1.3.3.6 | YALI0E32835g | 12697341
y002240_EXP_2: acyl-CoA oxidase (docosanoyl-CoA) | 0.750449 prot_Q6C6T0 [cytoplasm] + oxygen [peroxisome] + docosanoyl-CoA [peroxisome] → hydrogen peroxide [peroxisome] + trans-docos-2-enoyl-CoA [peroxisome] | several | 1.3.3.6 | YALI0E06567g | 12697341
y002240_EXP_3: acyl-CoA oxidase (docosanoyl-CoA) | 1.33469 prot_O74936 [cytoplasm] + oxygen [peroxisome] + docosanoyl-CoA [peroxisome] → hydrogen peroxide [peroxisome] + trans-docos-2-enoyl-CoA [peroxisome] | several | 1.3.3.6 | YALI0D24750g | 12697341
y002240_EXP_4: acyl-CoA oxidase (docosanoyl-CoA) | 2.42403 prot_F2Z630 [cytoplasm] + oxygen [peroxisome] + docosanoyl-CoA [peroxisome] → hydrogen peroxide [peroxisome] + trans-docos-2-enoyl-CoA [peroxisome] | several | 1.3.3.6 | YALI0C23859g | 12697341
y002240_EXP_5: acyl-CoA oxidase (docosanoyl-CoA) | 9.53322 prot_F2Z627 [cytoplasm] + oxygen [peroxisome] + docosanoyl-CoA [peroxisome] → hydrogen peroxide [peroxisome] + trans-docos-2-enoyl-CoA [peroxisome] | several | 1.3.3.6 | YALI0E27654g | 12697341
y002240_EXP_6: acyl-CoA oxidase (docosanoyl-CoA) | 2.37506 prot_O74935 [cytoplasm] + oxygen [peroxisome] + docosanoyl-CoA [peroxisome] → hydrogen peroxide [peroxisome] + trans-docos-2-enoyl-CoA [peroxisome] | several | 1.3.3.6 | YALI0F10857g | 12697341
y002289: acetyl-CoA C-acyltransferase (cis-tetradec-7-enoyl-CoA) | 1.86259 prot_Q05493 [cytoplasm] + CoA [peroxisome] + 3-oxo-cis-hexadec-9-enoyl-CoA [peroxisome] → acetyl-CoA [peroxisome] + cis-tetradec-7-enoyl-CoA [peroxisome] | several | 2.3.1.16 | YALI0E18568g | 12697341
y002243_EXP_1: acyl-CoA oxidase (cis-tetradec-7-enoyl-CoA) | 2.49909 prot_O74934 [cytoplasm] + oxygen [peroxisome] + cis-tetradec-7-enoyl-CoA [peroxisome] → hydrogen peroxide [peroxisome] + trans-2,cis-7-tetradecadienoyl-CoA [peroxisome] | several | 1.3.3.6 | YALI0E32835g | 12697341
y002243_EXP_2: acyl-CoA oxidase (cis-tetradec-7-enoyl-CoA) | 2.50977 prot_Q6C6T0 [cytoplasm] + oxygen [peroxisome] + cis-tetradec-7-enoyl-CoA [peroxisome] → hydrogen peroxide [peroxisome] + trans-2,cis-7-tetradecadienoyl-CoA [peroxisome] | several | 1.3.3.6 | YALI0E06567g | 12697341
y002243_EXP_3: acyl-CoA oxidase (cis-tetradec-7-enoyl-CoA) | 2.52264 prot_O74936 [cytoplasm] + oxygen [peroxisome] + cis-tetradec-7-enoyl-CoA [peroxisome] → hydrogen peroxide [peroxisome] + trans-2,cis-7-tetradecadienoyl-CoA [peroxisome] | several | 1.3.3.6 | YALI0D24750g | 12697341
y002243_EXP_4: acyl-CoA oxidase (cis-tetradec-7-enoyl-CoA) | 2.53363 prot_F2Z630 [cytoplasm] + oxygen [peroxisome] + cis-tetradec-7-enoyl-CoA [peroxisome] → hydrogen peroxide [peroxisome] + trans-2,cis-7-tetradecadienoyl-CoA [peroxisome] | several | 1.3.3.6 | YALI0C23859g | 12697341
y002243_EXP_5: acyl-CoA oxidase (cis-tetradec-7-enoyl-CoA) | 2.56409 prot_F2Z627 [cytoplasm] + oxygen [peroxisome] + cis-tetradec-7-enoyl-CoA [peroxisome] → hydrogen peroxide [peroxisome] + trans-2,cis-7-tetradecadienoyl-CoA [peroxisome] | several | 1.3.3.6 | YALI0E27654g | 12697341
y002243_EXP_6: acyl-CoA oxidase (cis-tetradec-7-enoyl-CoA) | 2.54466 prot_O74935 [cytoplasm] + oxygen [peroxisome] + cis-tetradec-7-enoyl-CoA [peroxisome] → hydrogen peroxide [peroxisome] + trans-2,cis-7-tetradecadienoyl-CoA [peroxisome] | several | 1.3.3.6 | YALI0F10857g | 12697341
y002290: acetyl-CoA C-acyltransferase (cis-dodec-5-enoyl-CoA) | 1.86259 prot_Q05493 [cytoplasm] + CoA [peroxisome] + 3-oxo-cis-tetradec-7-enoyl-CoA [peroxisome] → acetyl-CoA [peroxisome] + cis-dodec-5-enoyl-CoA [peroxisome] | several | 2.3.1.16 | YALI0E18568g | 12697341
y002244_EXP_1: acyl-CoA oxidase (cis-dodec-5-enoyl-CoA) | 2.49909 prot_O74934 [cytoplasm] + oxygen [peroxisome] + cis-dodec-5-enoyl-CoA [peroxisome] → hydrogen peroxide [peroxisome] + trans-2,cis-5-dodecadienoyl-CoA [peroxisome] | several | 1.3.3.6 | YALI0E32835g | 12697341
y002244_EXP_2: acyl-CoA oxidase (cis-dodec-5-enoyl-CoA) | 2.50977 prot_Q6C6T0 [cytoplasm] + oxygen [peroxisome] + cis-dodec-5-enoyl-CoA [peroxisome] → hydrogen peroxide [peroxisome] + trans-2,cis-5-dodecadienoyl-CoA [peroxisome] | several | 1.3.3.6 | YALI0E06567g | 12697341
y002244_EXP_3: acyl-CoA oxidase (cis-dodec-5-enoyl-CoA) | 2.52264 prot_O74936 [cytoplasm] + oxygen [peroxisome] + cis-dodec-5-enoyl-CoA [peroxisome] → hydrogen peroxide [peroxisome] + trans-2,cis-5-dodecadienoyl-CoA [peroxisome] | several | 1.3.3.6 | YALI0D24750g | 12697341
y002244_EXP_4: acyl-CoA oxidase (cis-dodec-5-enoyl-CoA) | 2.53363 prot_F2Z630 [cytoplasm] + oxygen [peroxisome] + cis-dodec-5-enoyl-CoA [peroxisome] → hydrogen peroxide [peroxisome] + trans-2,cis-5-dodecadienoyl-CoA [peroxisome] | several | 1.3.3.6 | YALI0C23859g | 12697341
y002244_EXP_5: acyl-CoA oxidase (cis-dodec-5-enoyl-CoA) | 2.56409 prot_F2Z627 [cytoplasm] + oxygen [peroxisome] + cis-dodec-5-enoyl-CoA [peroxisome] → hydrogen peroxide [peroxisome] + trans-2,cis-5-dodecadienoyl-CoA [peroxisome] | several | 1.3.3.6 | YALI0E27654g | 12697341
y002244_EXP_6: acyl-CoA oxidase (cis-dodec-5-enoyl-CoA) | 2.54466 prot_O74935 [cytoplasm] + oxygen [peroxisome] + cis-dodec-5-enoyl-CoA [peroxisome] → hydrogen peroxide [peroxisome] + trans-2,cis-5-dodecadienoyl-CoA [peroxisome] | several | 1.3.3.6 | YALI0F10857g | 12697341
y002291: acetyl-CoA C-acyltransferase (cis-dec-3-enoyl-CoA) | 1.86259 prot_Q05493 [cytoplasm] + CoA [peroxisome] + 3-oxo-cis-dodec-5-enoyl-CoA [peroxisome] → acetyl-CoA [peroxisome] + cis-dec-3-enoyl-CoA [peroxisome] | several | 2.3.1.16 | YALI0E18568g | 12697341
y002292: acetyl-CoA C-acyltransferase (cis-hexadec-7-enoyl-CoA) | 1.86259 prot_Q05493 [cytoplasm] + CoA [peroxisome] + 3-oxo-cis-octadec-9-enoyl-CoA [peroxisome] → acetyl-CoA [peroxisome] + cis-hexadec-7-enoyl-CoA [peroxisome] | several | 2.3.1.16 | YALI0E18568g | 12697341
y002246_EXP_1: acyl-CoA oxidase (cis-hexadec-7-enoyl-CoA) | 5.92657 prot_O74934 [cytoplasm] + oxygen [peroxisome] + cis-hexadec-7-enoyl-CoA [peroxisome] → hydrogen peroxide [peroxisome] + trans-2,cis-7-hexadecadienoyl-CoA [peroxisome] | several | 1.3.3.6 | YALI0E32835g | 12697341
y002246_EXP_2: acyl-CoA oxidase (cis-hexadec-7-enoyl-CoA) | 0.907468 prot_Q6C6T0 [cytoplasm] + oxygen [peroxisome] + cis-hexadec-7-enoyl-CoA [peroxisome] → hydrogen peroxide [peroxisome] + trans-2,cis-7-hexadecadienoyl-CoA [peroxisome] | several | 1.3.3.6 | YALI0E06567g | 12697341
y002246_EXP_3: acyl-CoA oxidase (cis-hexadec-7-enoyl-CoA) | 1.61412 prot_O74936 [cytoplasm] + oxygen [peroxisome] + cis-hexadec-7-enoyl-CoA [peroxisome] → hydrogen peroxide [peroxisome] + trans-2,cis-7-hexadecadienoyl-CoA [peroxisome] | several | 1.3.3.6 | YALI0D24750g | 12697341
y002246_EXP_4: acyl-CoA oxidase (cis-hexadec-7-enoyl-CoA) | 2.90487 prot_F2Z630 [cytoplasm] + oxygen [peroxisome] + cis-hexadec-7-enoyl-CoA [peroxisome] → hydrogen peroxide [peroxisome] + trans-2,cis-7-hexadecadienoyl-CoA [peroxisome] | several | 1.3.3.6 | YALI0C23859g | 12697341
y002246_EXP_5: acyl-CoA oxidase (cis-hexadec-7-enoyl-CoA) | 6.24059 prot_F2Z627 [cytoplasm] + oxygen [peroxisome] + cis-hexadec-7-enoyl-CoA [peroxisome] → hydrogen peroxide [peroxisome] + trans-2,cis-7-hexadecadienoyl-CoA [peroxisome] | several | 1.3.3.6 | YALI0E27654g | 12697341
y002246_EXP_6: acyl-CoA oxidase (cis-hexadec-7-enoyl-CoA) | 2.88902 prot_O74935 [cytoplasm] + oxygen [peroxisome] + cis-hexadec-7-enoyl-CoA [peroxisome] → hydrogen peroxide [peroxisome] + trans-2,cis-7-hexadecadienoyl-CoA [peroxisome] | several | 1.3.3.6 | YALI0F10857g | 12697341
y002293: acetyl-CoA C-acyltransferase (cis-tetradec-5-enoyl-CoA) | 1.86259 prot_Q05493 [cytoplasm] + CoA [peroxisome] + 3-oxo-cis-hexadec-7-enoyl-CoA [peroxisome] → acetyl-CoA [peroxisome] + cis-tetradec-5-enoyl-CoA [peroxisome] | several | 2.3.1.16 | YALI0E18568g | 12697341
y002247_EXP_1: acyl-CoA oxidase (cis-tetradec-5-enoyl-CoA) | 5.09753 prot_O74934 [cytoplasm] + oxygen [peroxisome] + cis-tetradec-5-enoyl-CoA [peroxisome] → hydrogen peroxide [peroxisome] + trans-2,cis-5-tetradecadienoyl-CoA [peroxisome] | several | 1.3.3.6 | YALI0E32835g | 12697341
y002247_EXP_2: acyl-CoA oxidase (cis-tetradec-5-enoyl-CoA) | 0.696671 prot_Q6C6T0 [cytoplasm] + oxygen [peroxisome] + cis-tetradec-5-enoyl-CoA [peroxisome] → hydrogen peroxide [peroxisome] + trans-2,cis-5-tetradecadienoyl-CoA [peroxisome] | several | 1.3.3.6 | YALI0E06567g | 12697341
y002247_EXP_3: acyl-CoA oxidase (cis-tetradec-5-enoyl-CoA) | 1.22654 prot_O74936 [cytoplasm] + oxygen [peroxisome] + cis-tetradec-5-enoyl-CoA [peroxisome] → hydrogen peroxide [peroxisome] + trans-2,cis-5-tetradecadienoyl-CoA [peroxisome] | several | 1.3.3.6 | YALI0D24750g | 12697341
y002247_EXP_4: acyl-CoA oxidase (cis-tetradec-5-enoyl-CoA) | 2.34025 prot_F2Z630 [cytoplasm] + oxygen [peroxisome] + cis-tetradec-5-enoyl-CoA [peroxisome] → hydrogen peroxide [peroxisome] + trans-2,cis-5-tetradecadienoyl-CoA [peroxisome] | several | 1.3.3.6 | YALI0C23859g | 12697341
y002247_EXP_5: acyl-CoA oxidase (cis-tetradec-5-enoyl-CoA) | 5.10844 prot_F2Z627 [cytoplasm] + oxygen [peroxisome] + cis-tetradec-5-enoyl-CoA [peroxisome] → hydrogen peroxide [peroxisome] + trans-2,cis-5-tetradecadienoyl-CoA [peroxisome] | several | 1.3.3.6 | YALI0E27654g | 12697341
y002247_EXP_6: acyl-CoA oxidase (cis-tetradec-5-enoyl-CoA) | 2.28537 prot_O74935 [cytoplasm] + oxygen [peroxisome] + cis-tetradec-5-enoyl-CoA [peroxisome] → hydrogen peroxide [peroxisome] + trans-2,cis-5-tetradecadienoyl-CoA [peroxisome] | several | 1.3.3.6 | YALI0F10857g | 12697341
y002294: acetyl-CoA C-acyltransferase (cis-dodec-3-enoyl-CoA) | 1.86259 prot_Q05493 [cytoplasm] + CoA [peroxisome] + 3-oxo-cis-tetradec-5-enoyl-CoA [peroxisome] → acetyl-CoA [peroxisome] + cis-dodec-3-enoyl-CoA [peroxisome] | several | 2.3.1.16 | YALI0E18568g | 12697341
y300052: glutaryl-CoA dehydrogenase | glutaryl-CoA [mitochondrion] + 5.17971 prot_Q6C3M8 [cytoplasm] + 2.22367 prot_Q6C5L8 [cytoplasm] + 2.41774 prot_Q6C8C6 [cytoplasm] + FAD [mitochondrion] → crotonoyl-CoA [mitochondrion] + CO2 [mitochondrion] + FADH2 [mitochondrion] | several | - | YALI0E33517g and YALI0E16929g and YALI0D20768g | -
y000163_EXP_1: alcohol dehydrogenase (ethanol to acetaldehyde) | 0.003425 prot_Q6CGX5 + ethanol + NAD → acetaldehyde + H+ + NADH | cytoplasm | 1.1.1.1 | YALI0A15147g | 12702265
y000173_EXP_1: aldehyde dehydrogenase (acetaldehyde, NADP) | 0.0616875 prot_Q6CD79 + acetaldehyde + H2O + NADP(+) → acetate + 2 H+ + NADPH | cytoplasm | 1.2.1.4 | YALI0C03025g | 15256563
y000173_EXP_2: aldehyde dehydrogenase (acetaldehyde, NADP) | 0.0615799 prot_Q6C9V7 + acetaldehyde + H2O + NADP(+) → acetate + 2 H+ + NADPH | cytoplasm | 1.2.1.4 | YALI0D07942g | 15256563
y000173_EXP_3: aldehyde dehydrogenase (acetaldehyde, NADP) | 0.0654201 prot_Q6C7J6 + acetaldehyde + H2O + NADP(+) → acetate + 2 H+ + NADPH | cytoplasm | 1.2.1.4 | YALI0E00264g | 15256563
y000173_EXP_4: aldehyde dehydrogenase (acetaldehyde, NADP) | 0.0649028 prot_Q6C2W9 + acetaldehyde + H2O + NADP(+) → acetate + 2 H+ + NADPH | cytoplasm | 1.2.1.4 | YALI0F04444g | 15256563
y002115_EXP_1: alcohol dehydrogenase, (acetaldehyde to ethanol) | 0.00293571 prot_Q6CGX5 + acetaldehyde + H+ + NADH → ethanol + NAD | cytoplasm | 1.1.1.1 | YALI0A15147g | 12499363
y000163_EXP_2: alcohol dehydrogenase (ethanol to acetaldehyde) | 0.00343102 prot_Q6CGT5 + ethanol + NAD → acetaldehyde + H+ + NADH | cytoplasm | 1.1.1.1 | YALI0A16379g | 12702265
y002115_EXP_2: alcohol dehydrogenase, (acetaldehyde to ethanol) | 0.00294087 prot_Q6CGT5 + acetaldehyde + H+ + NADH → ethanol + NAD | cytoplasm | 1.1.1.1 | YALI0A16379g | 12499363
y000163_EXP_3: alcohol dehydrogenase (ethanol to acetaldehyde) | 0.00343778 prot_Q6C7T0 + ethanol + NAD → acetaldehyde + H+ + NADH | cytoplasm | 1.1.1.1 | YALI0D25630g | 12702265
y002115_EXP_3: alcohol dehydrogenase, (acetaldehyde to ethanol) | 0.00294667 prot_Q6C7T0 + acetaldehyde + H+ + NADH → ethanol + NAD | cytoplasm | 1.1.1.1 | YALI0D25630g | 12499363
y000163_EXP_4: alcohol dehydrogenase (ethanol to acetaldehyde) | 0.00347722 prot_Q6C6P0 + ethanol + NAD → acetaldehyde + H+ + NADH | cytoplasm | 1.1.1.1 | YALI0E07766g | 12702265
y002115_EXP_4: alcohol dehydrogenase, (acetaldehyde to ethanol) | 0.00298048 prot_Q6C6P0 + acetaldehyde + H+ + NADH → ethanol + NAD | cytoplasm | 1.1.1.1 | YALI0E07766g | 12499363
y000163_EXP_5: alcohol dehydrogenase (ethanol to acetaldehyde) | 0.00345509 prot_F2Z678 + ethanol + NAD → acetaldehyde + H+ + NADH | cytoplasm | 1.1.1.1 | YALI0E17787g | 12702265
y002115_EXP_5: alcohol dehydrogenase, (acetaldehyde to ethanol) | 0.00296151 prot_F2Z678 + acetaldehyde + H+ + NADH → ethanol + NAD | cytoplasm | 1.1.1.1 | YALI0E17787g | 12499363
y002194: fatty-acid--CoA ligase (dodecanoate), ER membrane | 0.824184 prot_Q6C8Q3 [cytoplasm] + CoA [endoplasmic reticulum membrane] + ATP [endoplasmic reticulum membrane] + laurate [endoplasmic reticulum membrane] → lauroyl-CoA [endoplasmic reticulum membrane] + AMP [endoplasmic reticulum membrane] + diphosphate [endoplasmic reticulum membrane] | several | 6.2.1.3 | YALI0D17864g | 22345606
y002194_REV: fatty-acid--CoA ligase (dodecanoate), ER membrane (reversible) | 1.40522 prot_Q6C8Q3 [cytoplasm] + lauroyl-CoA [endoplasmic reticulum membrane] + AMP [endoplasmic reticulum membrane] + diphosphate [endoplasmic reticulum membrane] → CoA [endoplasmic reticulum membrane] + ATP [endoplasmic reticulum membrane] + laurate [endoplasmic reticulum membrane] | several | 6.2.1.3 | YALI0D17864g | 22345606
y002195: fatty-acid--CoA ligase (tetradecanoate), ER membrane | 0.824184 prot_Q6C8Q3 [cytoplasm] + CoA [endoplasmic reticulum membrane] + ATP [endoplasmic reticulum membrane] + myristate [endoplasmic reticulum membrane] → myristoyl-CoA [endoplasmic reticulum membrane] + AMP [endoplasmic reticulum membrane] + diphosphate [endoplasmic reticulum membrane] | several | 6.2.1.3 | YALI0D17864g | 22345606
y002195_REV: fatty-acid--CoA ligase (tetradecanoate), ER membrane (reversible) | 1.41703 prot_Q6C8Q3 [cytoplasm] + myristoyl-CoA [endoplasmic reticulum membrane] + AMP [endoplasmic reticulum membrane] + diphosphate [endoplasmic reticulum membrane] → CoA [endoplasmic reticulum membrane] + ATP [endoplasmic reticulum membrane] + myristate [endoplasmic reticulum membrane] | several | 6.2.1.3 | YALI0D17864g | 22345606
y002196: fatty-acid--CoA ligase (hexadecanoate), ER membrane | 0.824184 prot_Q6C8Q3 [cytoplasm] + CoA [endoplasmic reticulum membrane] + ATP [endoplasmic reticulum membrane] + palmitate [endoplasmic reticulum membrane] → palmitoyl-CoA [endoplasmic reticulum membrane] + AMP [endoplasmic reticulum membrane] + diphosphate [endoplasmic reticulum membrane] | several | 6.2.1.3 | YALI0D17864g | 22345606
y002196_REV: fatty-acid--CoA ligase (hexadecanoate), ER membrane (reversible) | 1.42786 prot_Q6C8Q3 [cytoplasm] + palmitoyl-CoA [endoplasmic reticulum membrane] + AMP [endoplasmic reticulum membrane] + diphosphate [endoplasmic reticulum membrane] → CoA [endoplasmic reticulum membrane] + ATP [endoplasmic reticulum membrane] + palmitate [endoplasmic reticulum membrane] | several | 6.2.1.3 | YALI0D17864g | 22345606
y002197: fatty-acid--CoA ligase (hexadecenoate), ER membrane | 0.824184 prot_Q6C8Q3 [cytoplasm] + CoA [endoplasmic reticulum membrane] + ATP [endoplasmic reticulum membrane] + palmitoleate [endoplasmic reticulum membrane] → palmitoleoyl-CoA [endoplasmic reticulum membrane] + AMP [endoplasmic reticulum membrane] + diphosphate [endoplasmic reticulum membrane] | several | 6.2.1.3 | YALI0D17864g | 22345606
y002197_REV: fatty-acid--CoA ligase (hexadecenoate), ER membrane (reversible) | 1.45744 prot_Q6C8Q3 [cytoplasm] + palmitoleoyl-CoA [endoplasmic reticulum membrane] + AMP [endoplasmic reticulum membrane] + diphosphate [endoplasmic reticulum membrane] → CoA [endoplasmic reticulum membrane] + ATP [endoplasmic reticulum membrane] + palmitoleate [endoplasmic reticulum membrane] | several | 6.2.1.3 | YALI0D17864g | 22345606
y002198: fatty-acid--CoA ligase (octadecanoate), ER membrane | 0.824184 prot_Q6C8Q3 [cytoplasm] + CoA [endoplasmic reticulum membrane] + ATP [endoplasmic reticulum membrane] + stearate [endoplasmic reticulum membrane] → stearoyl-CoA [endoplasmic reticulum membrane] + AMP [endoplasmic reticulum membrane] + diphosphate [endoplasmic reticulum membrane] | several | 6.2.1.3 | YALI0D17864g | 22345606
y002198_REV: fatty-acid--CoA ligase (octadecanoate), ER membrane (reversible) | 1.43416 prot_Q6C8Q3 [cytoplasm] + stearoyl-CoA [endoplasmic reticulum membrane] + AMP [endoplasmic reticulum membrane] + diphosphate [endoplasmic reticulum membrane] → CoA [endoplasmic reticulum membrane] + ATP [endoplasmic reticulum membrane] + stearate [endoplasmic reticulum membrane] | several | 6.2.1.3 | YALI0D17864g | 22345606
y002199: fatty-acid--CoA ligase (octadecenoate), ER membrane | 0.824184 prot_Q6C8Q3 [cytoplasm] + CoA [endoplasmic reticulum membrane] + ATP [endoplasmic reticulum membrane] + oleate [endoplasmic reticulum membrane] → oleoyl-CoA [endoplasmic reticulum membrane] + AMP [endoplasmic reticulum membrane] + diphosphate [endoplasmic reticulum membrane] | several | 6.2.1.3 | YALI0D17864g | 22345606
y002199_REV: fatty-acid--CoA ligase (octadecenoate), ER membrane (reversible) | 1.47634 prot_Q6C8Q3 [cytoplasm] + oleoyl-CoA [endoplasmic reticulum membrane] + AMP [endoplasmic reticulum membrane] + diphosphate [endoplasmic reticulum membrane] → CoA [endoplasmic reticulum membrane] + ATP [endoplasmic reticulum membrane] + oleate [endoplasmic reticulum membrane] | several | 6.2.1.3 | YALI0D17864g | 22345606
y002200: fatty-acid--CoA ligase (dodecanoate), lipid particle | 0.824184 prot_Q6C8Q3 [cytoplasm] + CoA [lipid particle] + ATP [lipid particle] + laurate [lipid particle] → diphosphate [lipid particle] + AMP [lipid particle] + lauroyl-CoA [lipid particle] | several | 6.2.1.3 | YALI0D17864g | 22345606
y002200_REV: fatty-acid--CoA ligase (dodecanoate), lipid particle (reversible) | 1.40522 prot_Q6C8Q3 [cytoplasm] + diphosphate [lipid particle] + AMP [lipid particle] + lauroyl-CoA [lipid particle] → CoA [lipid particle] + ATP [lipid particle] + laurate [lipid particle] | several | 6.2.1.3 | YALI0D17864g | 22345606
y002201: fatty-acid--CoA ligase (tetradecanoate), lipid particle | 0.824184 prot_Q6C8Q3 [cytoplasm] + CoA [lipid particle] + ATP [lipid particle] + myristate [lipid particle] → diphosphate [lipid particle] + AMP [lipid particle] + myristoyl-CoA [lipid particle] | several | 6.2.1.3 | YALI0D17864g | 22345606
y002201_REV: fatty-acid--CoA ligase (tetradecanoate), lipid particle (reversible) | 1.41703 prot_Q6C8Q3 [cytoplasm] + diphosphate [lipid particle] + AMP [lipid particle] + myristoyl-CoA [lipid particle] → CoA [lipid particle] + ATP [lipid particle] + myristate [lipid particle] | several | 6.2.1.3 | YALI0D17864g | 22345606
y002202: fatty-acid--CoA ligase (hexadecanoate), lipid particle | 0.824184 prot_Q6C8Q3 [cytoplasm] + CoA [lipid particle] + ATP [lipid particle] + palmitate [lipid particle] → diphosphate [lipid particle] + AMP [lipid particle] + palmitoyl-CoA [lipid particle] | several | 6.2.1.3 | YALI0D17864g | 22345606
y002202_REV: fatty-acid--CoA ligase (hexadecanoate), lipid particle (reversible) | 1.42786 prot_Q6C8Q3 [cytoplasm] + diphosphate [lipid particle] + AMP [lipid particle] + palmitoyl-CoA [lipid particle] → CoA [lipid particle] + ATP [lipid particle] + palmitate [lipid particle] | several | 6.2.1.3 | YALI0D17864g | 22345606
y002203: fatty-acid--CoA ligase (hexadecenoate), lipid particle | 0.824184 prot_Q6C8Q3 [cytoplasm] + CoA [lipid particle] + ATP [lipid particle] + palmitoleate [lipid particle] → diphosphate [lipid particle] + AMP [lipid particle] + palmitoleoyl-CoA [lipid particle] | several | 6.2.1.3 | YALI0D17864g | 22345606
y002203_REV: fatty-acid--CoA ligase (hexadecenoate), lipid particle (reversible) | 1.45744 prot_Q6C8Q3 [cytoplasm] + diphosphate [lipid particle] + AMP [lipid particle] + palmitoleoyl-CoA [lipid particle] → CoA [lipid particle] + ATP [lipid particle] + palmitoleate [lipid particle] | several | 6.2.1.3 | YALI0D17864g | 22345606
y002204: fatty-acid--CoA ligase (octadecanoate), lipid particle | 0.824184 prot_Q6C8Q3 [cytoplasm] + CoA [lipid particle] + ATP [lipid particle] + stearate [lipid particle] → diphosphate [lipid particle] + AMP [lipid particle] + stearoyl-CoA [lipid particle] | several | 6.2.1.3 | YALI0D17864g | 22345606
y002204_REV: fatty-acid--CoA ligase (octadecanoate), lipid particle (reversible) | 1.43416 prot_Q6C8Q3 [cytoplasm] + diphosphate [lipid particle] + AMP [lipid particle] + stearoyl-CoA [lipid particle] → CoA [lipid particle] + ATP [lipid particle] + stearate [lipid particle] | several | 6.2.1.3 | YALI0D17864g | 22345606
y002205: fatty-acid--CoA ligase (octadecenoate), lipid particle | 0.824184 prot_Q6C8Q3 [cytoplasm] + CoA [lipid particle] + ATP [lipid particle] + oleate [lipid particle] → diphosphate [lipid particle] + AMP [lipid particle] + oleoyl-CoA [lipid particle] | several | 6.2.1.3 | YALI0D17864g | 22345606
y002205_REV: fatty-acid--CoA ligase (octadecenoate), lipid particle (reversible) | 1.47634 prot_Q6C8Q3 [cytoplasm] + diphosphate [lipid particle] + AMP [lipid particle] + oleoyl-CoA [lipid particle] → CoA [lipid particle] + ATP [lipid particle] + oleate [lipid particle] | several | 6.2.1.3 | YALI0D17864g | 22345606
y002209: fatty-acid--CoA ligase (arachidate), cell envelope | 0.824184 prot_Q6C8Q3 [cytoplasm] + ATP [cell envelope] + CoA [cell envelope] + arachidate [cell envelope] → AMP [cell envelope] + diphosphate [cell envelope] + icosanoyl-CoA [cell envelope] | several | 6.2.1.3 | YALI0D17864g | 22345606
y002209_REV: fatty-acid--CoA ligase (arachidate), cell envelope (reversible) | 1.43957 prot_Q6C8Q3 [cytoplasm] + AMP [cell envelope] + diphosphate [cell envelope] + icosanoyl-CoA [cell envelope] → ATP [cell envelope] + CoA [cell envelope] + arachidate [cell envelope] | several | 6.2.1.3 | YALI0D17864g | 22345606
y002210: fatty-acid--CoA ligase (behenate), cell envelope | 0.824184 prot_Q6C8Q3 [cytoplasm] + ATP [cell envelope] + CoA [cell envelope] + behenate [cell envelope] → AMP [cell envelope] + diphosphate [cell envelope] + docosanoyl-CoA [cell envelope] | several | 6.2.1.3 | YALI0D17864g | 22345606
y002210_REV: fatty-acid--CoA ligase (behenate), cell envelope (reversible) | 1.44702 prot_Q6C8Q3 [cytoplasm] + AMP [cell envelope] + diphosphate [cell envelope] + docosanoyl-CoA [cell envelope] → ATP [cell envelope] + CoA [cell envelope] + behenate [cell envelope] | several | 6.2.1.3 | YALI0D17864g | 22345606
y002211: fatty-acid--CoA ligase (lignoceric acid), cell envelope | 0.824184 prot_Q6C8Q3 [cytoplasm] + ATP [cell envelope] + CoA [cell envelope] + lignoceric acid [cell envelope] → AMP [cell envelope] + diphosphate [cell envelope] + tetracosanoyl-CoA [cell envelope] | several | 6.2.1.3 | YALI0D17864g | 22345606
y002211_REV: fatty-acid--CoA ligase (lignoceric acid), cell envelope (reversible) | 1.4815 prot_Q6C8Q3 [cytoplasm] + AMP [cell envelope] + diphosphate [cell envelope] + tetracosanoyl-CoA [cell envelope] → ATP [cell envelope] + CoA [cell envelope] + lignoceric acid [cell envelope] | several | 6.2.1.3 | YALI0D17864g | 22345606
y002212: fatty-acid--CoA ligase (cerotic acid), cell envelope | 0.824184 prot_Q6C8Q3 [cytoplasm] + ATP [cell envelope] + CoA [cell envelope] + cerotic acid [cell envelope] → AMP [cell envelope] + diphosphate [cell envelope] + hexacosanoyl-CoA [cell envelope] | several | 6.2.1.3 | YALI0D17864g | 22345606
y002212_REV: fatty-acid--CoA ligase (cerotic acid), cell envelope (reversible) | 1.52043 prot_Q6C8Q3 [cytoplasm] + AMP [cell envelope] + diphosphate [cell envelope] + hexacosanoyl-CoA [cell envelope] → ATP [cell envelope] + CoA [cell envelope] + cerotic acid [cell envelope] | several | 6.2.1.3 | YALI0D17864g | 22345606